# Metabolic pathways - Actinomyces sp. zg-332 (part 3 of 3)
KEGG pathway actm01100
Organism: Actinomyces sp. zg-332 (Prokaryotes > Bacteria > Actinomycetota > Actinomyces)
The steps and any description are KEGG's general ones. This genome's genes are matched to them by orthology.

[Further reactions]
- Pyruvate <=> Acetyl-CoA. Pyruvate + CoA + NAD+ <=> Acetyl-CoA + CO2 + NADH + H+ (R00209, EC 1.2.1.104). Catalysed by pyruvate dehydrogenase E1 component: aceE (HCQ94_03905); dihydrolipoyl dehydrogenase: lpdA; pyruvate dehydrogenase E2 component (dihydrolipoyllysine-residue acetyltransferase): sucB (HCQ94_04110).
- L-Cysteate <=> 3-Sulfopyruvate. L-Cysteate + 2-Oxoglutarate <=> 3-Sulfopyruvate + L-Glutamate (R02433, EC 2.6.1.1). Catalysed by aspartate aminotransferase: HCQ94_05380.
- D-Alanine <=> D-Alanyl-D-alanine. ATP + 2 D-Alanine <=> ADP + Orthophosphate + D-Alanyl-D-alanine (R01150, EC 6.3.2.4). Catalysed by D-alanine-D-alanine ligase: HCQ94_04685, HCQ94_06150.
- 3-Sulfinylpyruvate <=> 3-Sulfino-L-alanine. 3-Sulfino-L-alanine + 2-Oxoglutarate <=> 3-Sulfinylpyruvate + L-Glutamate (R02619, EC 2.6.1.1). Catalysed by aspartate aminotransferase: HCQ94_05380.
- Mercaptopyruvate <=> L-Cysteine. L-Cysteine + 2-Oxoglutarate <=> Mercaptopyruvate + Glutamate (R00896, EC 2.6.1.1). Catalysed by aspartate aminotransferase: HCQ94_05380.
- Phosphoenolpyruvate <=> Pyruvate. Nucleoside triphosphate + Pyruvate <=> NDP + Phosphoenolpyruvate (R02320, EC 2.7.1.40). Catalysed by pyruvate kinase: pyk.
- 2-Oxoglutarate <=> Succinyl-CoA. 2-Oxoglutarate + CoA + NAD+ <=> Succinyl-CoA + CO2 + NADH + H+ (R08549, EC 1.2.1.105). Catalysed by dihydrolipoyl dehydrogenase: lpdA; multifunctional 2-oxoglutarate metabolism enzyme: HCQ94_01450.
- 2-Phenylacetamide <=> Phenylacetic acid. 2-Phenylacetamide + H2O <=> Phenylacetic acid + Ammonia (R02540, EC 3.5.1.4). Catalysed by amidase: HCQ94_04140.
- Itaconate <=> Itaconyl-CoA. ATP + Itaconate + CoA <=> ADP + Orthophosphate + Itaconyl-CoA (R02404, EC 6.2.1.5). Catalysed by succinyl-CoA synthetase alpha subunit: sucD; succinyl-CoA synthetase beta subunit: sucC.
- D-Fructose 6-phosphate <=> D-Fructose 1,6-bisphosphate. Diphosphate + D-Fructose 6-phosphate <=> Orthophosphate + D-Fructose 1,6-bisphosphate (R00764, EC 2.7.1.90). Catalysed by diphosphate-dependent phosphofructokinase: HCQ94_02775.
- GTP <=> Guanosine 3'-diphosphate 5'-triphosphate. ATP + GTP <=> AMP + Guanosine 3'-diphosphate 5'-triphosphate (R00429, EC 2.7.6.5). Catalysed by GTP diphosphokinase / guanosine-3',5'-bis(diphosphate) 3'-diphosphatase: HCQ94_03435.
- Guanosine 3'-diphosphate 5'-triphosphate <=> Guanosine 3',5'-bis(diphosphate). Guanosine 3'-diphosphate 5'-triphosphate + H2O <=> Guanosine 3',5'-bis(diphosphate) + Orthophosphate (R03409, EC 3.6.1.11, 3.6.1.40). Catalysed by exopolyphosphatase / guanosine-5'-triphosphate,3'-diphosphate pyrophosphatase: HCQ94_00900.
- Guanosine 3',5'-bis(diphosphate) <=> GDP. Guanosine 3',5'-bis(diphosphate) + H2O <=> GDP + Diphosphate (R00336, EC 3.1.7.2). Catalysed by GTP diphosphokinase / guanosine-3',5'-bis(diphosphate) 3'-diphosphatase: HCQ94_03435.
- GDP <=> GTP. GTP + Pyruvate <=> GDP + Phosphoenolpyruvate (R00430, EC 2.7.1.40). Catalysed by pyruvate kinase: pyk.
- Guanine <=> GMP. GMP + Diphosphate <=> Guanine + 5-Phospho-alpha-D-ribose 1-diphosphate (R01229, EC 2.4.2.22, 2.4.2.8). Catalysed by hypoxanthine phosphoribosyltransferase: hpt (HCQ94_05665); xanthine phosphoribosyltransferase: HCQ94_04135.
- Xanthine <=> Xanthosine 5'-phosphate. Xanthosine 5'-phosphate + Diphosphate <=> Xanthine + 5-Phospho-alpha-D-ribose 1-diphosphate (R02142, EC 2.4.2.22, 2.4.2.8). Catalysed by hypoxanthine phosphoribosyltransferase: hpt; xanthine phosphoribosyltransferase: HCQ94_04135.
- Xanthosine <=> Xanthine. Xanthosine + Orthophosphate <=> Xanthine + alpha-D-Ribose 1-phosphate (R02297, EC 2.4.2.1). Catalysed by purine-nucleoside phosphorylase: HCQ94_03505; purine-nucleoside phosphorylase: deoD.
- dGTP <=> dGMP. dGTP + H2O <=> dGMP + Diphosphate (R01855, EC 3.6.1.-). Catalysed by XTP/dITP diphosphohydrolase: rdgB (HCQ94_02520).
- dGTP <=> Deoxyguanosine. dGTP + H2O <=> Deoxyguanosine + Triphosphate (R01856, EC 3.1.5.1). Catalysed by dGTPase: HCQ94_04175.
- Deoxyguanosine <=> Guanine. Deoxyguanosine + Orthophosphate <=> Guanine + 2-Deoxy-D-ribose 1-phosphate (R01969, EC 2.4.2.1). Catalysed by purine-nucleoside phosphorylase: HCQ94_03505; purine-nucleoside phosphorylase: deoD.
- GTP <=> dGTP. GTP + Formate <=> dGTP + CO2 + H2O (R11633, EC 1.1.98.6). Catalysed by ribonucleoside-triphosphate reductase (formate): HCQ94_05910.
- Tetrahydrofolate <=> 10-Formyltetrahydrofolate. L-Methionyl-tRNA + 10-Formyltetrahydrofolate <=> Tetrahydrofolate + N-Formylmethionyl-tRNA (R03940, EC 2.1.2.9). Catalysed by methionyl-tRNA formyltransferase: HCQ94_02660.
- Tetrahydrofolate <=> 5,10-Methenyltetrahydrofolate. 5'-Phosphoribosylglycinamide + 5,10-Methenyltetrahydrofolate + H2O <=> 5'-Phosphoribosyl-N-formylglycinamide + Tetrahydrofolate (R04326, EC 2.1.2.2). Catalysed by phosphoribosylglycinamide formyltransferase 1: HCQ94_03935.
- Adenylyl sulfate <=> P1,P4-Bis(5'-adenosyl)tetraphosphate. Adenylyl sulfate + ATP <=> Sulfate + P1,P4-Bis(5'-adenosyl)tetraphosphate (R01618, EC 2.7.7.53). Catalysed by ATP adenylyltransferase: HCQ94_02070.
- Adenosine <=> Adenine. Adenosine + Orthophosphate <=> Adenine + alpha-D-Ribose 1-phosphate (R01561, EC 2.4.2.1). Catalysed by purine-nucleoside phosphorylase: HCQ94_03505; purine-nucleoside phosphorylase: deoD.
- AMP <=> Adenine. AMP + Diphosphate <=> Adenine + 5-Phospho-alpha-D-ribose 1-diphosphate (R00190, EC 2.4.2.7). Catalysed by adenine phosphoribosyltransferase: HCQ94_03440.
- P1,P4-Bis(5'-adenosyl)tetraphosphate <=> ADP. ADP + ATP <=> Orthophosphate + P1,P4-Bis(5'-adenosyl)tetraphosphate (R00126, EC 2.7.7.53). Catalysed by ATP adenylyltransferase: HCQ94_02070.
- dATP <=> dADP. dATP + Pyruvate <=> dADP + Phosphoenolpyruvate (R01138, EC 2.7.1.40). Catalysed by pyruvate kinase: pyk.
- dADP <=> dAMP. ATP + dAMP <=> ADP + dADP (R01547, EC 2.7.4.3). Catalysed by adenylate kinase: HCQ94_00690.
- Deoxyadenosine <=> Adenine. Deoxyadenosine + Orthophosphate <=> Adenine + 2-Deoxy-D-ribose 1-phosphate (R02557, EC 2.4.2.1). Catalysed by purine-nucleoside phosphorylase: HCQ94_03505; purine-nucleoside phosphorylase: deoD.
- ATP <=> dATP. ATP + Formate <=> dATP + CO2 + H2O (R11634, EC 1.1.98.6). Catalysed by ribonucleoside-triphosphate reductase (formate): HCQ94_05910.
- L-Methionine <=> L-Methionine S-oxide. L-Methionine + Thioredoxin disulfide + H2O <=> L-Methionine S-oxide + Thioredoxin (R02025, EC 1.8.4.14). Catalysed by L-methionine (R)-S-oxide reductase: HCQ94_03365.
- 1-(5'-Phosphoribosyl)-5-amino-4-imidazolecarboxamide <=> 5-Amino-4-imidazolecarboxyamide. 1-(5'-Phosphoribosyl)-5-amino-4-imidazolecarboxamide + Diphosphate <=> 5-Amino-4-imidazolecarboxyamide + 5-Phospho-alpha-D-ribose 1-diphosphate (R04378, EC 2.4.2.7). Catalysed by adenine phosphoribosyltransferase: HCQ94_03440.
- Hypoxanthine <=> Adenine. Adenine + H2O <=> Hypoxanthine + Ammonia (R01244, EC 3.5.4.2). Catalysed by adenine deaminase: HCQ94_05055; adenine deaminase: add (HCQ94_04515).
- Hypoxanthine <=> Deoxyinosine. Deoxyinosine + Orthophosphate <=> Hypoxanthine + 2-Deoxy-D-ribose 1-phosphate (R02748, EC 2.4.2.1). Catalysed by purine-nucleoside phosphorylase: HCQ94_03505; purine-nucleoside phosphorylase: deoD.
- IMP <=> Hypoxanthine. IMP + Diphosphate <=> Hypoxanthine + 5-Phospho-alpha-D-ribose 1-diphosphate (R01132, EC 2.4.2.8). Catalysed by hypoxanthine phosphoribosyltransferase: hpt.
- Dimethylallyl diphosphate <=> tRNA containing 6-isopentenyladenosine. Dimethylallyl diphosphate + tRNA adenine <=> Diphosphate + tRNA containing 6-isopentenyladenosine (R01122, EC 2.5.1.75). Catalysed by tRNA dimethylallyltransferase: miaA (HCQ94_04885).
- D-Fructose 1-phosphate <=> Glycerone phosphate. D-Fructose 1-phosphate <=> Glycerone phosphate + D-Glyceraldehyde (R02568, EC 4.1.2.13). Catalysed by fructose-bisphosphate aldolase, class II: HCQ94_00520, fbaA.
- beta-D-Glucose <=> beta-D-Glucose 6-phosphate. ATP + beta-D-Glucose <=> ADP + beta-D-Glucose 6-phosphate (R01600, EC 2.7.1.2). Catalysed by glucokinase: HCQ94_02765.
- dCTP <=> dUTP. dCTP + H2O <=> dUTP + Ammonia (R02325, EC 3.5.4.13). Catalysed by dCTP deaminase: HCQ94_00400.
- dUTP <=> UTP. UTP + Formate <=> dUTP + CO2 + H2O (R11635, EC 1.1.98.6). Catalysed by ribonucleoside-triphosphate reductase (formate): HCQ94_05910.
- CTP <=> dCTP. CTP + Formate <=> dCTP + CO2 + H2O (R11636, EC 1.1.98.6). Catalysed by ribonucleoside-triphosphate reductase (formate): HCQ94_05910.
- L-Serine <=> Dehydroalanine. L-Serine <=> Dehydroalanine + H2O (R00590, EC 4.3.1.17). Catalysed by L-serine dehydratase: HCQ94_00100.
- L-Serine <=> 5,10-Methylenetetrahydromethanopterin. L-Serine + 5,6,7,8-Tetrahydromethanopterin <=> 5,10-Methylenetetrahydromethanopterin + Glycine + H2O (R09099, EC 2.1.2.1). Catalysed by glycine hydroxymethyltransferase: HCQ94_01000.
- alpha-D-Ribose 1-phosphate <=> D-Ribose 5-phosphate (R01057, EC 5.4.2.2). Catalysed by phosphoglucomutase: HCQ94_05820.
- UMP <=> Uracil. UMP + Diphosphate <=> Uracil + 5-Phospho-alpha-D-ribose 1-diphosphate (R00966, EC 2.4.2.9). Catalysed by uracil phosphoribosyltransferase: upp (HCQ94_05705).
- Thiamin diphosphate <=> Thiamin monophosphate. Thiamin diphosphate + H2O <=> Thiamin monophosphate + Orthophosphate (R00615, EC 3.6.1.-). Catalysed by ribosome biogenesis GTPase / thiamine phosphate phosphatase: rsgA.
- Thiamin diphosphate <=> Thiamin triphosphate. Thiamin diphosphate + ADP <=> Thiamin triphosphate + AMP (R11319, EC 2.7.4.3). Catalysed by adenylate kinase: HCQ94_00690.
- 2-Polyprenyl-6-methoxy-1,4-benzoquinone <=> 2-Polyprenyl-3-methyl-6-methoxy-1,4-benzoquinone. 2-Polyprenyl-6-methoxy-1,4-benzoquinone + S-Adenosyl-L-methionine <=> 2-Polyprenyl-3-methyl-6-methoxy-1,4-benzoquinone + S-Adenosyl-L-homocysteine (R08774). Catalysed by demethylmenaquinone methyltransferase / 2-methoxy-6-polyprenyl-1,4-benzoquinol methylase: HCQ94_05520.
- Links Ubiquinol and Ubiquinone. 2 Ubiquinol + Oxygen + 4 H+ <=> 2 Ubiquinone + 2 H2O + 4 H+ (R11325, EC 7.1.1.7). Catalysed by cytochrome bd ubiquinol oxidase subunit I: HCQ94_01725; cytochrome bd ubiquinol oxidase subunit II: cydB (HCQ94_01720).
- UDP-N-acetylmuramoyl-L-alanyl-D-glutamyl-6-carboxy-L-lysyl-D-alanyl-D-alanine <=> Undecaprenyl-diphospho-N-acetylmuramoyl-L-alanyl-D-glutamyl-meso-2,6-diaminopimeloyl-D-alanyl-D-alanine. UDP-N-acetylmuramoyl-L-alanyl-D-glutamyl-6-carboxy-L-lysyl-D-alanyl-D-alanine + di-trans,poly-cis-Undecaprenyl phosphate <=> UMP + Undecaprenyl-diphospho-N-acetylmuramoyl-L-alanyl-D-glutamyl-meso-2,6-diaminopimeloyl-D-alanyl-D-alanine (R05630, EC 2.7.8.13). Catalysed by phospho-N-acetylmuramoyl-pentapeptide-transferase: HCQ94_01565.
- Undecaprenyl-diphospho-N-acetylmuramoyl-L-alanyl-D-glutamyl-meso-2,6-diaminopimeloyl-D-alanyl-D-alanine <=> Undecaprenyl-diphospho-N-acetylmuramoyl-(N-acetylglucosamine)-L-alanyl-D-glutamyl-meso-2,6-diaminopimeloyl-D-alanyl-D-alanine. Undecaprenyl-diphospho-N-acetylmuramoyl-L-alanyl-D-glutamyl-meso-2,6-diaminopimeloyl-D-alanyl-D-alanine + UDP-N-acetyl-alpha-D-glucosamine <=> Undecaprenyl-diphospho-N-acetylmuramoyl-(N-acetylglucosamine)-L-alanyl-D-glutamyl-meso-2,6-diaminopimeloyl-D-alanyl-D-alanine + UDP (R05032, EC 2.4.1.227). Catalysed by UDP-N-acetylglucosamine--N-acetylmuramyl-(pentapeptide) pyrophosphoryl-undecaprenol N-acetylglucosamine transferase: murG (HCQ94_01580).
- (Indol-3-yl)acetamide <=> Indole-3-acetate. (Indol-3-yl)acetamide + H2O <=> Indole-3-acetate + Ammonia (R03096, EC 3.5.1.4). Catalysed by amidase: HCQ94_04140.
- Nicotinate D-ribonucleoside <=> Nicotinate. Nicotinate D-ribonucleoside + Orthophosphate <=> Nicotinate + alpha-D-Ribose 1-phosphate + H+ (R02295, EC 2.4.2.1). Catalysed by purine-nucleoside phosphorylase: HCQ94_03505; purine-nucleoside phosphorylase: deoD.
- NAD+ <=> NADP+. ATP + NAD+ <=> ADP + NADP+ (R00104, EC 2.7.1.23). Catalysed by NAD+ kinase: HCQ94_03850.
- NAD+ <=> NADP+. NADPH + NAD+ + H+ <=> NADP+ + NADH + H+ (R13176, EC 7.1.1.1). Catalysed by proton-translocating NAD(P)+ transhydrogenase subunit alpha: HCQ94_06125; proton-translocating NAD(P)+ transhydrogenase subunit beta: HCQ94_06130.
- dGDP <=> dGTP. dGTP + Pyruvate <=> dGDP + Phosphoenolpyruvate (R01858, EC 2.7.1.40). Catalysed by pyruvate kinase: pyk.
- dGDP <=> dGMP. ATP + dGMP <=> ADP + dGDP (R02090, EC 2.7.4.8). Catalysed by guanylate kinase: gmk.
- L-Citrulline <=> L-Arginine. L-Arginine + H2O <=> L-Citrulline + Ammonia (R00552, EC 3.5.3.6). Catalysed by arginine deiminase: HCQ94_05570.
- 4-Guanidinobutanamide <=> 4-Guanidinobutanoate. 4-Guanidinobutanamide + H2O <=> 4-Guanidinobutanoate + Ammonia (R03180, EC 3.5.1.4). Catalysed by amidase: HCQ94_04140.
- 4-Guanidinobutanoate <=> 4-Aminobutanoate. L-Arginine + 4-Aminobutanoate <=> L-Ornithine + 4-Guanidinobutanoate (R01989, EC 2.1.4.1). Catalysed by glycine amidinotransferase: HCQ94_05555.
- Indole <=> L-Tryptophan. L-Serine + Indole <=> L-Tryptophan + H2O (R00674, EC 4.2.1.20). Catalysed by tryptophan synthase beta chain: trpB.
- O-Phospho-L-serine <=> L-Cysteine. O-Phospho-L-serine + Hydrogen sulfide <=> L-Cysteine + Orthophosphate (R07274, EC 2.5.1.47). Catalysed by cysteine synthase: cysK.
- Creatinine <=> Creatine. Creatinine + H2O <=> Creatine (R01884, EC 3.5.2.10). Catalysed by creatinine amidohydrolase: HCQ94_05545.
- L-Glutamate 5-semialdehyde <=> L-Glutamate. L-Glutamate 5-semialdehyde + NAD+ + H2O <=> L-Glutamate + NADH + H+ (R00245, EC 1.2.1.88). Catalysed by RHH-type transcriptional regulator, proline utilization regulon repressor / proline dehydrogenase / delta 1-pyrroline-5-carboxylate dehydrogenase: HCQ94_04545.
- UDP-L-arabinose <=> UDP-L-arabinofuranose (R09009, EC 5.4.99.9). Catalysed by UDP-galactopyranose mutase: glf.
- sn-Glycerol 3-phosphate <=> Glycerol. sn-Glycerol 3-phosphate + H2O <=> Glycerol + Orthophosphate (R00841, EC 3.1.3.21). Catalysed by glycerol-1-phosphatase: HCQ94_03860.
- sn-Glycerol 3-phosphate <=> Glycerone phosphate. sn-Glycerol 3-phosphate + NAD+ <=> Glycerone phosphate + NADH + H+ (R00842, EC 1.1.1.94). Catalysed by glycerol-3-phosphate dehydrogenase (NAD(P)+): HCQ94_02965.
- sn-Glycerol 3-phosphate <=> Glycerone phosphate. sn-Glycerol 3-phosphate + NADP+ <=> Glycerone phosphate + NADPH + H+ (R00844, EC 1.1.1.94). Catalysed by glycerol-3-phosphate dehydrogenase (NAD(P)+): HCQ94_02965.
- D-Glucose 6-phosphate <=> D-Glucose. ATP + D-Glucose <=> ADP + D-Glucose 6-phosphate (R00299, EC 2.7.1.2). Catalysed by glucokinase: HCQ94_02765.
- D-Glucose 6-phosphate <=> D-Fructose 6-phosphate (R00771, EC 5.3.1.9). Catalysed by glucose-6-phosphate isomerase: HCQ94_03765.
- D-Glucose 6-phosphate <=> 1D-myo-Inositol 3-phosphate (R07324, EC 5.5.1.4). Catalysed by myo-inositol-1-phosphate synthase: HCQ94_05320.
- Cys-Gly <=> Glycine + L-Cysteine. Cys-Gly + H2O <=> L-Cysteine + Glycine (R00899, EC 3.4.11.1, 3.4.11.2). Catalysed by leucyl aminopeptidase: HCQ94_04100; aminopeptidase N: pepN (HCQ94_02250), pepN (HCQ94_03075).
- R-S-Cysteinylglycine <=> S-Substituted L-cysteine. R-S-Cysteinylglycine + H2O <=> S-Substituted L-cysteine + Glycine (R04951, EC 3.4.11.1, 3.4.11.2). Catalysed by leucyl aminopeptidase: HCQ94_04100; aminopeptidase N: pepN.
- Peptide <=> L-Proline. Peptide + H2O <=> L-Proline + Peptide (R00135, EC 3.4.11.5). Catalysed by proline iminopeptidase: pip (HCQ94_04675).
- L-Asparagine <=> L-Aspartate. ATP + L-Aspartate + L-Glutamine + H2O <=> AMP + Diphosphate + L-Asparagine + L-Glutamate (R00578, EC 6.3.5.4). Catalysed by asparagine synthase (glutamine-hydrolysing): asnB (HCQ94_03375).
- ITP <=> IMP. ITP + H2O <=> IMP + Diphosphate (R00720, EC 3.6.1.66). Catalysed by XTP/dITP diphosphohydrolase: rdgB.
- ITP <=> IDP. ATP + IDP <=> ADP + ITP (R00722, EC 2.7.4.6). Catalysed by nucleoside-diphosphate kinase: ndk.
- Ethanol <=> Acetaldehyde. Ethanol + NADP+ <=> Acetaldehyde + NADPH + H+ (R00746, EC 1.1.1.2). Catalysed by alcohol dehydrogenase (NADP+): HCQ94_05955.
- D-Ribose <=> D-Ribose 5-phosphate. ATP + D-Ribose <=> ADP + D-Ribose 5-phosphate (R01051, EC 2.7.1.15). Catalysed by ribokinase: rbsK (HCQ94_00490).
- ADP-ribose <=> D-Ribose 5-phosphate. ADP-ribose + H2O <=> AMP + D-Ribose 5-phosphate (R01054, EC 3.6.1.13, 3.6.1.-). Catalysed by ADP-ribose diphosphatase: HCQ94_02885.
- Nicotinamide-beta-riboside <=> Nicotinamide. Nicotinamide-beta-riboside + Orthophosphate <=> Nicotinamide + alpha-D-Ribose 1-phosphate (R02294, EC 2.4.2.1). Catalysed by purine-nucleoside phosphorylase: HCQ94_03505; purine-nucleoside phosphorylase: deoD.
- Nicotinamide D-ribonucleotide <=> NAD+. ATP + Nicotinamide D-ribonucleotide <=> Diphosphate + NAD+ (R00137, EC 2.7.7.18). Catalysed by nicotinate-nucleotide adenylyltransferase: HCQ94_01760.
- Nicotinamide D-ribonucleotide <=> Nicotinamide. Nicotinamide D-ribonucleotide + Diphosphate <=> Nicotinamide + 5-Phospho-alpha-D-ribose 1-diphosphate (R01271, EC 2.4.2.12). Catalysed by nicotinamide phosphoribosyltransferase: HCQ94_05535.
- Nicotinamide D-ribonucleotide <=> Nicotinate D-ribonucleotide. Nicotinamide D-ribonucleotide + H2O <=> Nicotinate D-ribonucleotide + Ammonia (R02322, EC 3.5.1.42). Catalysed by nicotinamide-nucleotide amidase: HCQ94_04905.
- Deoxyuridine <=> Uracil. Deoxyuridine + Orthophosphate <=> Uracil + 2-Deoxy-D-ribose 1-phosphate (R02484, EC 2.4.2.1). Catalysed by purine-nucleoside phosphorylase: HCQ94_03505; purine-nucleoside phosphorylase: deoD.
- beta-D-Fructose 6-phosphate <=> alpha-D-Glucose 6-phosphate. alpha-D-Glucose 6-phosphate <=> beta-D-Fructose 6-phosphate (R02740, EC 5.3.1.9). Catalysed by glucose-6-phosphate isomerase: HCQ94_03765.
- 2-Deoxy-D-ribose 5-phosphate <=> D-Glyceraldehyde 3-phosphate. 2-Deoxy-D-ribose 5-phosphate <=> D-Glyceraldehyde 3-phosphate + Acetaldehyde (R01066, EC 4.1.2.4). Catalysed by deoxyribose-phosphate aldolase: deoC (HCQ94_00455).
- 2-Deoxy-D-ribose 5-phosphate <=> Deoxyribose. 2-Deoxy-D-ribose 5-phosphate + ADP <=> Deoxyribose + ATP (R02750, EC 2.7.1.15). Catalysed by ribokinase: rbsK.
- UDP-N-acetylmuramoyl-L-alanine <=> UDP-N-acetylmuramoyl-L-alanyl-D-glutamate. ATP + UDP-N-acetylmuramoyl-L-alanine + D-Glutamate <=> ADP + Orthophosphate + UDP-N-acetylmuramoyl-L-alanyl-D-glutamate (R02783, EC 6.3.2.9). Catalysed by UDP-N-acetylmuramoylalanine--D-glutamate ligase: murD (HCQ94_01570).
- UDPMurNAc(oyl-L-Ala-D-gamma-Glu-L-Lys-D-Ala-D-Ala) <=> MurAc(oyl-L-Ala-D-gamma-Glu-L-Lys-D-Ala-D-Ala)-diphospho-undecaprenol. UDPMurNAc(oyl-L-Ala-D-gamma-Glu-L-Lys-D-Ala-D-Ala) + di-trans,poly-cis-Undecaprenyl phosphate <=> UMP + MurAc(oyl-L-Ala-D-gamma-Glu-L-Lys-D-Ala-D-Ala)-diphospho-undecaprenol (R05629, EC 2.7.8.13). Catalysed by phospho-N-acetylmuramoyl-pentapeptide-transferase: HCQ94_01565.
- MurAc(oyl-L-Ala-D-gamma-Glu-L-Lys-D-Ala-D-Ala)-diphospho-undecaprenol <=> Undecaprenyl-diphospho-N-acetylmuramoyl-(N-acetylglucosamine)-L-alanyl-gamma-D-glutamyl-L-lysyl-D-alanyl-D-alanine. MurAc(oyl-L-Ala-D-gamma-Glu-L-Lys-D-Ala-D-Ala)-diphospho-undecaprenol + UDP-N-acetyl-alpha-D-glucosamine <=> Undecaprenyl-diphospho-N-acetylmuramoyl-(N-acetylglucosamine)-L-alanyl-gamma-D-glutamyl-L-lysyl-D-alanyl-D-alanine + UDP (R05662, EC 2.4.1.227). Catalysed by UDP-N-acetylglucosamine--N-acetylmuramyl-(pentapeptide) pyrophosphoryl-undecaprenol N-acetylglucosamine transferase: murG.
- Undecaprenyl-diphospho-N-acetylmuramoyl-(N-acetylglucosamine)-L-alanyl-gamma-D-glutamyl-L-lysyl-D-alanyl-D-alanine <=> Undecaprenyl-diphospho-N-acetylmuramoyl-(N-acetylglucosamine)-L-alanyl-D-isoglutaminyl-L-lysyl-D-alanyl-D-alanine. ATP + Undecaprenyl-diphospho-N-acetylmuramoyl-(N-acetylglucosamine)-L-alanyl-gamma-D-glutamyl-L-lysyl-D-alanyl-D-alanine + Ammonia <=> ADP + Orthophosphate + Undecaprenyl-diphospho-N-acetylmuramoyl-(N-acetylglucosamine)-L-alanyl-D-isoglutaminyl-L-lysyl-D-alanyl-D-alanine (R05030, EC 6.3.5.13). Catalysed by lipid II isoglutaminyl synthase (glutamine-hydrolysing): HCQ94_05775; lipid II isoglutaminyl synthase (glutamine-hydrolysing): HCQ94_05780.
- XTP <=> Xanthosine 5'-phosphate. XTP + H2O <=> Xanthosine 5'-phosphate + Diphosphate (R02720, EC 3.6.1.66). Catalysed by XTP/dITP diphosphohydrolase: rdgB.
- Pantetheine <=> Pantetheine 4'-phosphate. ATP + Pantetheine <=> ADP + Pantetheine 4'-phosphate (R02971, EC 2.7.1.33). Catalysed by type I pantothenate kinase: HCQ94_00760.
- UDP-N-acetylmuramoyl-L-alanine <=> UDP-N-acetylmuramate. ATP + UDP-N-acetylmuramate + L-Alanine <=> ADP + Orthophosphate + UDP-N-acetylmuramoyl-L-alanine (R03193, EC 6.3.2.8). Catalysed by UDP-N-acetylmuramate--alanine ligase: HCQ94_01585.
- Carbamate <=> Carbamoyl phosphate. ATP + Carbamate <=> ADP + Carbamoyl phosphate (R01395, EC 2.7.2.2). Catalysed by carbamate kinase: arcC.
- D-Allose 6-phosphate <=> D-Allulose 6-phosphate (R09030, EC 5.3.1.6). Catalysed by ribose 5-phosphate isomerase B: HCQ94_01475.
- L-Selenocysteine <=> L-Alanine + Hydrogen selenide. L-Selenocysteine + Reduced acceptor <=> Hydrogen selenide + L-Alanine + Acceptor (R03599, EC 4.4.1.16). Catalysed by cysteine desulfurase / selenocysteine lyase: HCQ94_02490.
- Glutaminyl-tRNA <=> L-Glutamyl-tRNA(Gln). Glutaminyl-tRNA + L-Glutamate + Orthophosphate + ADP <=> L-Glutamyl-tRNA(Gln) + L-Glutamine + ATP + H2O (R03905, EC 6.3.5.7). Catalysed by aspartyl-tRNA(Asn)/glutamyl-tRNA(Gln) amidotransferase subunit A: gatA (HCQ94_04830); aspartyl-tRNA(Asn)/glutamyl-tRNA(Gln) amidotransferase subunit B: gatB (HCQ94_04825); aspartyl-tRNA(Asn)/glutamyl-tRNA(Gln) amidotransferase subunit C: gatC (HCQ94_04835).
- Phenylpropanoate <=> cis-3-(Carboxy-ethyl)-3,5-cyclo-hexadiene-1,2-diol. Phenylpropanoate + Oxygen + NADH + H+ <=> cis-3-(Carboxy-ethyl)-3,5-cyclo-hexadiene-1,2-diol + NAD+ (R06782, EC 1.14.12.19). Catalysed by 3-phenylpropionate/trans-cinnamate dioxygenase ferredoxin component: HCQ94_02480.
- L-Selenomethionine <=> Selenomethionyl-tRNA(Met). ATP + L-Selenomethionine + tRNA(Met) <=> AMP + Diphosphate + Selenomethionyl-tRNA(Met) (R04773, EC 6.1.1.10). Catalysed by methionyl-tRNA synthetase: HCQ94_00810.
- L-Allothreonine <=> Glycine. L-Allothreonine <=> Glycine + Acetaldehyde (R06171, EC 4.1.2.48). Catalysed by threonine aldolase: HCQ94_03580.
- Propan-2-ol <=> Acetone. Propan-2-ol + NAD+ <=> Acetone + NADH + H+ (R10703, EC 1.1.1.-). Catalysed by alcohol dehydrogenase: HCQ94_01150.
- (S)-2-Aminobutanoate <=> 2-Oxobutanoate. (S)-2-Aminobutanoate + 2-Oxoglutarate <=> 2-Oxobutanoate + L-Glutamate (R10991, EC 2.6.1.42). Catalysed by branched-chain amino acid aminotransferase: HCQ94_04790.
- (S)-2-Aminobutanoate <=> gamma-L-Glutamyl-L-2-aminobutyrate. ATP + L-Glutamate + (S)-2-Aminobutanoate <=> ADP + Orthophosphate + gamma-L-Glutamyl-L-2-aminobutyrate (R10993, EC 6.3.2.2). Catalysed by glutamate---cysteine ligase: gshAB.

[Other genes on the map]
- atpB (HCQ94_01980): F0F1 ATP synthase subunit A [K02108]
- atpE (HCQ94_01985): ATP synthase F0 subunit C [K02110]
- HCQ94_02000: F0F1 ATP synthase subunit alpha [K02111; EC 7.1.2.2, 7.2.2.1]
- atpD (HCQ94_02010): F0F1 ATP synthase subunit beta [K02112; EC 7.1.2.2, 7.2.2.1]
- HCQ94_02005: F0F1 ATP synthase subunit gamma [K02115]

[Modules complete in this genome]
- Valine/isoleucine biosynthesis, pyruvate => valine / 2-oxobutanoate => isoleucine (M00019)
- Cysteine biosynthesis, serine => cysteine (M00021)
- Adenine ribonucleotide biosynthesis, IMP => ADP,ATP (M00049)
- Guanine ribonucleotide biosynthesis, IMP => GDP,GTP (M00050)
- Pyrimidine ribonucleotide biosynthesis, UMP => UDP/UTP,CDP/CTP (M00052)
- Deoxyribonucleotide biosynthesis, ADP/GDP/CDP/UDP => dATP/dGTP/dCTP/dUTP (M00053)
- beta-Oxidation, acyl-CoA synthesis (M00086)
- C1-unit interconversion, prokaryotes (M00140)
- Citrate cycle, second carbon oxidation, 2-oxoglutarate => oxaloacetate (M00011)
- Glycolysis, core module involving three-carbon compounds (M00002)
- PRPP biosynthesis, ribose-5P => PRPP (M00005)
- UDP-Glc biosynthesis, Glc => UDP-Glc (M00549)
- UDP-Gal biosynthesis, Gal => UDP-Gal (M00554)
- Isoleucine biosynthesis, threonine => 2-oxobutanoate => isoleucine (M00570)
- Pyruvate oxidation, pyruvate => acetyl-CoA (M00307)
- Lipoic acid biosynthesis, plants and bacteria, octanoyl-ACP => dihydrolipoyl-E2/H (M00881)
- Proline degradation, proline => glutamate (M00970)
- UDP-GlcNAc biosynthesis, prokaryotes, Fru-6P => UDP-GlcNAc (M00909)
- Pyridoxal phosphate biosynthesis, R5P + glyceraldehyde-3P + glutamine => pyridoxal-P (M00916)
- UDP-MurNAc biosynthesis, Fru-6P => UDP-MurNAc (M00995)
- UDP-Galf biosynthesis, UDP-Glc => UDP-Galf (M01004)
